A KEGG organism pathway
Organism: Streptococcus agalactiae NGBS572 (Prokaryotes > Bacteria > Bacilli > Streptococcus)
The steps and any description are KEGG's general ones. This genome's genes are matched to them by orthology.

## Interactions and regulation (reference wiring, genes placed by orthology)
* Orthophosphate is linked to EN73_09365 [phoR] (relation type not given).
* EN73_09365 [phoR] activates EN73_09370 [phoB1] by phosphorylation.
* Bacitracin/Ramoplanin A2/Vancomycin is linked to EN73_01875 [liaS] (relation type not given).
* EN73_01875 [liaS] activates EN73_01880 [liaR] by phosphorylation.
* EN73_01880 [liaR] induces expression of EN73_01875 [liaS] and EN73_01880 [liaR].
* EN73_04045 [vicK] activates EN73_04040 [vicR] by phosphorylation.
* Bacitracin is linked to the complex of EN73_05160 [braE] + EN73_05155 [braD] (relation type not given).
* EN73_02265 [saeS] activates EN73_02260 [saeR] by phosphorylation.
* EN73_05205 [ciaH]/EN73_06525 [ciaH] inhibits EN73_05210 [ciaR].
* EN73_05210 [ciaR] induces expression of EN73_05210 [ciaR] and EN73_05205 [ciaH]/EN73_06525 [ciaH].
* EN73_07960 [arlS]/EN73_00865 [arlS] activates EN73_07965 [arlR] by phosphorylation.
* EN73_01190 [lytS]/EN73_05370 [lytS] activates EN73_05365 [lytT]/EN73_01195 [lytT] by phosphorylation.
* EN73_05365 [lytT]/EN73_01195 [lytT] induces expression of EN73_01200 [lrgA] and EN73_01205 [lrgB].
* L-Glutamine is linked to EN73_10235 [glnK] (relation type not given).
* EN73_10235 [glnK] activates EN73_10240 [glnL] by phosphorylation.
* EN73_09305 [yesM] activates EN73_09300 [yesN] by phosphorylation.
* EN73_05160 [braE] activates EN73_05170 [braS].
* EN73_05170 [braS] activates EN73_05165 [braR] by phosphorylation.
* EN73_05165 [braR] induces expression of EN73_05155 [braD] and EN73_05160 [braE].

## Genes
* EN73_09365: histidine kinase [K07636; EC 2.7.13.3]
* EN73_09370: ArsR family transcriptional regulator [K07658]
* EN73_05245: phosphate-binding protein [K02040]
* EN73_09395: phosphate ABC transporter substrate-binding protein [K02040]
* EN73_09825: histidine kinase [K07650; EC 2.7.13.3]
* EN73_10485: serine protease [K04771; EC 3.4.21.107]
* EN73_08790: chemotaxis protein CheY [K07665]
* EN73_04045: histidine kinase [K07652; EC 2.7.13.3]
* EN73_04040: PhoP family transcriptional regulator [K07668]
* EN73_00010: chromosomal replication initiator protein DnaA [K02313]
* EN73_06530: transcriptional regulator [K11521]
* EN73_02265: histidine kinase [K10681; EC 2.7.13.3]
* EN73_02260: transcriptional regulator [K10682]
* EN73_05160: ABC transporter permease [K19084]
* EN73_05155: bacteriocin ABC transporter ATP-binding protein [K19083]
* EN73_05170: histidine kinase [K19081; EC 2.7.13.3]
* EN73_05165: PhoB family transcriptional regulator [K19082]
* EN73_08775: alanine-phosphoribitol ligase [K03367; EC 6.1.1.13]
* EN73_08770: D-alanyl-lipoteichoic acid biosynthesis protein [K03739]
* EN73_08765: alanine-phosphoribitol ligase [K14188; EC 6.1.1.13]
* EN73_08760: cytochrome C552 [K03740]
* EN73_10255: membrane protein [K14205; EC 2.3.2.3]
* EN73_05205: histidine kinase [K14982; EC 2.7.13.3]
* EN73_06525: histidine kinase [K14982; EC 2.7.13.3]
* EN73_05210: transcriptional regulator [K14983]
* EN73_00710: D-alanyl-D-alanine carboxypeptidase [K07260; EC 3.4.17.14]
* EN73_06640: choline-binding protein [K07260; EC 3.4.17.14]
* EN73_07960: ATPase [K18940; EC 2.7.13.3]
* EN73_00865: histidine kinase [K18940; EC 2.7.13.3]
* EN73_07965: PhoB family transcriptional regulator [K18941]
* EN73_09160: malate dehydrogenase [K00027; EC 1.1.1.38]
* EN73_09165: malate permease [K11616]
* EN73_01190: sensor protein LytS [K07704; EC 2.7.13.3]
* EN73_05370: histidine kinase [K07704; EC 2.7.13.3]
* EN73_05365: LytR family transcriptional regulator [K07705]
* EN73_01195: chemotaxis protein CheY [K07705]
* EN73_01200: murein hydrolase transporter LrgA [K05338]
* EN73_01205: antiholin LrgB [K05339]
* EN73_09350: accessory gene regulator AgrA [K07707]
* EN73_00700: competence protein ComX [K12296]
* EN73_00065: beta-lactamase [K01467; EC 3.5.2.6]
* EN73_01820: histidine kinase [K07778; EC 2.7.13.3]
* EN73_01875: histidine kinase [K11617; EC 2.7.13.3]
* EN73_01880: LuxR family transcriptional regulator [K11618]
* EN73_01870: transporter [K11622]
* EN73_08640: glutamine synthetase [K01915; EC 6.3.1.2]
* EN73_02795: acetyl-CoA acetyltransferase [K00626; EC 2.3.1.9]
* EN73_10235: histidine kinase [K07717; EC 2.7.13.3]
* EN73_10240: chemotaxis protein CheY [K07719]
* EN73_09305: histidine kinase [K07718; EC 2.7.13.3]
* EN73_09300: chemotaxis protein CheY [K07720]
* EN73_08545: cytochrome D ubiquinol oxidase subunit I [K00425; EC 7.1.1.7]
* EN73_08540: cytochrome C oxidase assembly protein [K00426; EC 7.1.1.7]
* EN73_00425: phosphotyrosine protein phosphatase [K25307; EC 3.1.3.48]

The pathway described above: Two-component system - Streptococcus agalactiae NGBS572
KEGG pathway sagg02020
Class: Environmental Information Processing > Signal transduction
